One subsystem of Serinicoccus-marinus (paromita98/RECONSTRUCTION-OF-GENOME-SCALE-METABOLIC-MODEL), a genome-scale metabolic model of Serinicoccus marinus: 21 reactions and 3 genes.

reaction | equation | compartment | EC | gene rule | PMID
Ethanol:NAD+ oxidoreductase | NAD + Ethanol <-> H+ + NADH + Acetaldehyde | cytosol | 1.1.1.1 | - | -
Glycerol:NAD+ oxidoreductase | NAD + Glycerol <-> H+ + NADH + D-Glyceraldehyde | cytosol | 1.1.1.21, 1.1.1.139 | NZ_CP043808_1_1669640_1670455 or NZ_CP043808_1_2818949_2818134 | -
L-Leucine:2-oxoglutarate aminotransferase | 2-Oxoglutarate + L-Leucine <-> L-Glutamate + 4MOP | cytosol | 2.6.1.42 | NZ_CP043808_1_712920_713936 | -
L-Valine:2-oxoglutarate aminotransferase | 2-Oxoglutarate + L-Valine <-> L-Glutamate + 3-Methyl-2-oxobutanoate | cytosol | 2.6.1.42 | NZ_CP043808_1_712920_713936 | -
L-Isoleucine:2-oxoglutarate aminotransferase | 2-Oxoglutarate + L-Isoleucine <-> L-Glutamate + 3MOP | cytosol | 2.6.1.42 | NZ_CP043808_1_712920_713936 | -
(3S)-3-Methyl-2-oxopentanoate carboxy-lyase | H+ + 3MOP -> CO2 + 2-Methylbutanal | cytosol | 4.1.1.72 | - | -
Retinol:NAD+ oxidoreductase | NAD + Retinol <-> H+ + NADH + Retinal | cytosol | 1.1.1.1 | - | -
Propane-1,3-diol:NAD+ 1-oxidoreductase | H+ + NADH + Propanal <-> NAD + Optal | cytosol | 1.1.1.1 | - | -
Phenylethylalcohol:NAD+ oxidoreductase | NAD + 2-phenylethanol <-> H+ + NADH + alpha-Tolualdehyde | cytosol | 1.1.1.1 | - | -
4-Hydroxyphenylethanol:NAD+ oxidoreductase | NAD + Tyrosol <-> H+ + NADH + 4-Hydroxyphenylacetaldehyde | cytosol | 1.1.1.1 | - | -
rxn03282 | NAD + 5beta-Cholestane-3alpha,7alpha,26-triol <-> H+ + NADH + 3alpha,7alpha-Dihydroxy-5beta-cholestan-26-al | cytosol | 1.1.1.1 | - | -
3,4-Dihydroxyphenylethyleneglycol:NAD+ oxidoreductase | NAD + 3,4-Dihydroxyphenylethyleneglycol <-> H+ + NADH + 3,4-Dihydroxymandelaldehyde | cytosol | 1.1.1.1 | - | -
3-Methylbutanol:NAD(P) oxidoreductase | NAD + Isoamyl alcohol <-> H+ + NADH + 3-Methylbutanal | cytosol | 1.1.1.1 | - | -
1-hydroxymethylnaphthalene:NAD+ oxidoreductase | NAD + 1-Naphthalenemethanol <-> H+ + NADH + 1-Naphthaldehyde | cytosol | 1.1.1.1 | - | -
(2-naphthyl)methanol:NAD+ oxidoreductase | NAD + (2-Naphthyl)methanol <-> H+ + NADH + 2-Naphthaldehyde | cytosol | 1.1.1.1 | - | -
Trichloroethanol:NAD+ oxidoreductase | H+ + NADH + Chloral hydrate -> H2O + NAD + Trichloroethanol | cytosol | 1.1.1.1 | - | -
alcophosphamide:NAD+ oxidoreductase | H+ + NADH + Aldophosphamide <-> NAD + Alcophosphamide | cytosol | 1.1.1.1 | - | -
2-phenyl-1,3-propanediol monocarbamate:NAD+ oxidoreductase | NAD + 2-Phenyl-1,3-propanediol monocarbamate <-> H+ + NADH + 3-Carbamoyl-2-phenylpropionaldehyde | cytosol | 1.1.1.1 | - | -
4-hydroxy-5-phenyltetrahydro-1,3-oxazin-2-one:NAD+ oxidoreductase | NAD + 4-Hydroxy-5-phenyltetrahydro-1,3-oxazin-2-one <-> H+ + NADH + 5-Phenyl-1,3-oxazinane-2,4-dione | cytosol | 1.1.1.1 | - | -
trans-3-Chloro-2-propene-1-ol:NAD+ oxidoreductase | NAD + trans-3-Chloro-2-propene-1-ol <-> H+ + NADH + 3-Chloroallyl aldehyde | cytosol | 1.1.1.1 | - | -
cis-3-Chloro-2-propene-1-ol:NAD+ oxidoreductase | NAD + cis-3-Chloro-2-propene-1-ol <-> H+ + NADH + cis-3-Chloroallyl aldehyde | cytosol | 1.1.1.1 | - | -

Genes: NZ_CP043808_1_1669640_1670455, NZ_CP043808_1_2818949_2818134, NZ_CP043808_1_712920_713936

Subsystem: L-isoleucine degradation II